Pathway: Biosynthesis of cofactors - Fusarium vanettenii (part 2 of 2)
KEGG pathway nhe01240
Organism: Fusarium vanettenii (Eukaryotes > Fungi > Ascomycetes > Sordariomycetes)
The steps and any description are KEGG's general ones. This genome's genes are matched to them by orthology.

[Siroheme biosynthesis, glutamyl-tRNA => siroheme (module M00846, partly present)]
Step 5: Hydroxymethylbilane => Uroporphyrinogen III. Reaction R03165 (NECHADRAFT_37766), as in step 4 of module M00868.
Step 6: Uroporphyrinogen III => Precorrin 2. 2 S-Adenosyl-L-methionine + Uroporphyrinogen III <=> 2 S-Adenosyl-L-homocysteine + Precorrin 2 (R03194, EC 2.1.1.107). Catalysed by uroporphyrin-III C-methyltransferase: NECHADRAFT_32349.
Step 7: Precorrin 2 => Sirohydrochlorin. Precorrin 2 + NAD+ <=> Sirohydrochlorin + NADH + H+ (R03947, EC 1.3.1.76). Catalysed by precorrin-2 dehydrogenase / sirohydrochlorin ferrochelatase: NECHADRAFT_70041.
Step 8: Sirohydrochlorin => Siroheme. Siroheme + 2 H+ <=> Fe2+ + Sirohydrochlorin (R02864, EC 4.99.1.4). Catalysed by precorrin-2 dehydrogenase / sirohydrochlorin ferrochelatase: NECHADRAFT_70041.

[Heme biosynthesis, bacteria, glutamyl-tRNA => coproporphyrin III => heme (module M00926, partly present)]
Step 1: L-Glutamyl-tRNA(Glu) => (S)-4-Amino-5-oxopentanoate. Reaction R04109. No gene is listed for this step.
Step 2: (S)-4-Amino-5-oxopentanoate => 5-Aminolevulinate. Reaction R02272 (NECHADRAFT_34859, NECHADRAFT_89969), as in step 3 of module M00121.
Step 3: 5-Aminolevulinate => Porphobilinogen. Reaction R00036 (NECHADRAFT_69390), as in step 2 of module M00868.
Step 4: Porphobilinogen => Hydroxymethylbilane. Reaction R00084 (NECHADRAFT_46061, NECHADRAFT_81309), as in step 3 of module M00868.
Step 5: Hydroxymethylbilane => Uroporphyrinogen III. Reaction R03165 (NECHADRAFT_37766), as in step 4 of module M00868.
Step 6: Uroporphyrinogen III => Coproporphyrinogen III. Reaction R03197 (NECHADRAFT_89877), as in step 5 of module M00868.
Step 7: Coproporphyrinogen III => Coproporphyrin III. Coproporphyrinogen III + 3 Oxygen <=> Coproporphyrin III + 3 Hydrogen peroxide (R04178, EC 1.3.3.15). Catalysed by protoporphyrinogen/coproporphyrinogen III oxidase: NECHADRAFT_74487.
Step 8: Coproporphyrin III => Fe-coproporphyrin III. Fe-coproporphyrin III + 2 H+ <=> Coproporphyrin III + Fe2+ (R11329, EC 4.99.1.9). Catalysed by protoporphyrin/coproporphyrin ferrochelatase: NECHADRAFT_63998.
Step 9: Fe-coproporphyrin III => Heme. Reaction R11522. No gene is listed for this step.

[Ascorbate biosynthesis, animals, glucose-1P => ascorbate (module M00129, partly present)]
Step 1: D-Glucose 1-phosphate => UDP-glucose. UTP + D-Glucose 1-phosphate <=> Diphosphate + UDP-glucose (R00289, EC 2.7.7.9). Catalysed by UTP--glucose-1-phosphate uridylyltransferase: NECHADRAFT_65653.
Step 2: UDP-glucose => UDP-glucuronate. UDP-glucose + H2O + 2 NAD+ <=> UDP-glucuronate + 2 NADH + 2 H+ (R00286, EC 1.1.1.22). Catalysed by UDPglucose 6-dehydrogenase: NECHADRAFT_104686.
Step 3: UDP-glucuronate => beta-D-Glucuronoside. Reaction R01383. No gene is listed for this step.
Step 4: beta-D-Glucuronoside => D-Glucuronate. H2O + beta-D-Glucuronoside <=> D-Glucuronate + Alcohol (R01478, EC 3.2.1.31). Catalysed by beta-glucuronidase: NECHADRAFT_106289.
Step 5: D-Glucuronate => L-Gulonate. L-Gulonate + NADP+ <=> D-Glucuronate + NADPH + H+ (R01481, EC 1.1.1.2). Catalysed by alcohol dehydrogenase (NADP+): NECHADRAFT_37210, NECHADRAFT_65053, NECHADRAFT_68747, NECHADRAFT_89693, NECHADRAFT_92305.
Step 6: L-Gulonate => L-Gulono-1,4-lactone. L-Gulono-1,4-lactone + H2O <=> L-Gulonate (R02933, EC 3.1.1.17). Catalysed by gluconolactonase: NECHADRAFT_45251, NECHADRAFT_51180, NECHADRAFT_78471, NECHADRAFT_97553.
Step 7: L-Gulono-1,4-lactone => Ascorbate. L-Gulono-1,4-lactone + Oxygen <=> L-xylo-Hexulonolactone + Hydrogen peroxide (R03184, EC 1.1.3.8). Catalysed by L-gulonolactone oxidase: NECHADRAFT_89432. Then: Ascorbate <=> L-xylo-Hexulonolactone (R00647). Non-enzymatic. Alternatively: L-Gulono-1,4-lactone + Oxygen <=> Ascorbate + Hydrogen peroxide (R10053, EC 1.1.3.8). Catalysed by L-gulonolactone oxidase: NECHADRAFT_89432.

[Pantothenate biosynthesis, valine/L-aspartate => pantothenate (module M00119, partly present)]
Step 1: L-Valine <=> 3-Methyl-2-oxobutanoic acid. L-Valine + 2-Oxoglutarate <=> 3-Methyl-2-oxobutanoic acid + L-Glutamate (R01214, EC 2.6.1.42). Catalysed by branched-chain amino acid aminotransferase: NECHADRAFT_34242, NECHADRAFT_44993, NECHADRAFT_45552, NECHADRAFT_48908, NECHADRAFT_50036, NECHADRAFT_56578, NECHADRAFT_66745, NECHADRAFT_71462, NECHADRAFT_90510, NECHADRAFT_97945.
Step 2: 3-Methyl-2-oxobutanoic acid => 2-Dehydropantoate. 5,10-Methylenetetrahydrofolate + 3-Methyl-2-oxobutanoic acid + H2O <=> Tetrahydrofolate + 2-Dehydropantoate (R01226, EC 2.1.2.11). Catalysed by 3-methyl-2-oxobutanoate hydroxymethyltransferase: NECHADRAFT_32780.
Step 3: 2-Dehydropantoate => (R)-Pantoate. (R)-Pantoate + NADP+ <=> 2-Dehydropantoate + NADPH + H+ (R02472, EC 1.1.1.169). Catalysed by 2-dehydropantoate 2-reductase: NECHADRAFT_43146, NECHADRAFT_45039, NECHADRAFT_55090, NECHADRAFT_85578, NECHADRAFT_97788.
Step 4: New starting compound: L-Aspartate => beta-Alanine. Reaction R00489. No gene is listed for this step.
Step 5: (R)-Pantoate + beta-Alanine => Pantothenate. ATP + (R)-Pantoate + beta-Alanine <=> AMP + Diphosphate + Pantothenate (R02473, EC 6.3.2.1). Catalysed by pantoate--beta-alanine ligase: NECHADRAFT_100842.

[Coenzyme A biosynthesis, pantothenate => CoA (module M00120, partly present)]
Step 1: Pantothenate => D-4'-Phosphopantothenate. ATP + Pantothenate <=> ADP + D-4'-Phosphopantothenate (R03018, EC 2.7.1.33). Catalysed by type II pantothenate kinase: NECHADRAFT_103784, NECHADRAFT_6316.
Step 2: D-4'-Phosphopantothenate => (R)-4'-Phosphopantothenoyl-L-cysteine. ATP + D-4'-Phosphopantothenate + L-Cysteine <=> AMP + Diphosphate + (R)-4'-Phosphopantothenoyl-L-cysteine (R04230, EC 6.3.2.51). Catalysed by phosphopantothenate---cysteine ligase (ATP): NECHADRAFT_67579.
Step 3: (R)-4'-Phosphopantothenoyl-L-cysteine => Pantetheine 4'-phosphate. (R)-4'-Phosphopantothenoyl-L-cysteine <=> Pantetheine 4'-phosphate + CO2 (R03269, EC 4.1.1.36). Catalysed by phosphopantothenoylcysteine decarboxylase: NECHADRAFT_47384.
Step 4: Pantetheine 4'-phosphate => Dephospho-CoA. Reaction R03035. No gene is listed for this step.
Step 5: Dephospho-CoA => CoA. ATP + Dephospho-CoA <=> ADP + CoA (R00130, EC 2.7.1.24). Catalysed by dephospho-CoA kinase: NECHADRAFT_71039.

[Molybdenum cofactor biosynthesis, GTP => molybdenum cofactor (module M00880, partly present)]
Step 1: GTP => (8S)-3',8-Cyclo-7,8-dihydroguanosine 5'-triphosphate. GTP + S-Adenosyl-L-methionine + Reduced acceptor <=> (8S)-3',8-Cyclo-7,8-dihydroguanosine 5'-triphosphate + 5'-Deoxyadenosine + L-Methionine + Acceptor (R09394, EC 4.1.99.22). Catalysed by GTP 3',8-cyclase: NECHADRAFT_92765.
Step 2: (8S)-3',8-Cyclo-7,8-dihydroguanosine 5'-triphosphate => Precursor Z. Reaction R11372. No gene is listed for this step.
Step 3: Precursor Z => Molybdopterin. Precursor Z + 2 Thiocarboxy-[sulfur-carrier protein] <=> Molybdopterin + 2 Sulfur-carrier protein (R09395, EC 2.8.1.12). Catalysed by molybdopterin synthase catalytic subunit: NECHADRAFT_36245.
Step 4: Molybdopterin => Adenylated molybdopterin. ATP + Molybdopterin <=> Diphosphate + Adenylated molybdopterin (R09726, EC 2.7.7.75). Catalysed by gephyrin: NECHADRAFT_85705.
Step 5: Adenylated molybdopterin => Molybdoenzyme molybdenum cofactor. Adenylated molybdopterin + Molybdate <=> Molybdoenzyme molybdenum cofactor + AMP + H2O (R09735, EC 2.10.1.1). Catalysed by gephyrin: NECHADRAFT_85705.

[Further reactions]
Malonyl-[acp] methyl ester => 3-Ketoglutaryl-[acp] methyl ester. Malonyl-[acp] methyl ester + Malonyl-[acyl-carrier protein] <=> 3-Ketoglutaryl-[acp] methyl ester + CO2 + Acyl-carrier protein (R10115, EC 2.3.1.179). Catalysed by 3-oxoacyl-[acyl-carrier-protein] synthase II: NECHADRAFT_38302.
3-Ketoglutaryl-[acp] methyl ester => 3-Hydroxyglutaryl-[acp] methyl ester. 3-Ketoglutaryl-[acp] methyl ester + NADPH + H+ <=> 3-Hydroxyglutaryl-[acp] methyl ester + NADP+ (R10116, EC 1.1.1.100). Catalysed by 3-oxoacyl-[acyl-carrier protein] reductase: NECHADRAFT_42518, NECHADRAFT_47806, NECHADRAFT_49938, NECHADRAFT_53240, NECHADRAFT_87890, NECHADRAFT_94717, NECHADRAFT_94998.
Glutaryl-[acp] methyl ester => 3-Ketopimeloyl-[acp] methyl ester. Glutaryl-[acp] methyl ester + Malonyl-[acyl-carrier protein] <=> 3-Ketopimeloyl-[acp] methyl ester + CO2 + Acyl-carrier protein (R10119, EC 2.3.1.179). Catalysed by 3-oxoacyl-[acyl-carrier-protein] synthase II: NECHADRAFT_38302.
3-Ketopimeloyl-[acp] methyl ester => 3-Hydroxypimeloyl-[acp] methyl ester. 3-Ketopimeloyl-[acp] methyl ester + NADPH + H+ <=> 3-Hydroxypimeloyl-[acp] methyl ester + NADP+ (R10120, EC 1.1.1.100). Catalysed by 3-oxoacyl-[acyl-carrier protein] reductase: NECHADRAFT_42518, NECHADRAFT_47806, NECHADRAFT_49938, NECHADRAFT_53240, NECHADRAFT_87890, NECHADRAFT_94717, NECHADRAFT_94998.
4-Hydroxy-3-polyprenylbenzoate => 2-Polyprenylphenol. 2-Polyprenylphenol + CO2 <=> 4-Hydroxy-3-polyprenylbenzoate (R04985, EC 4.1.1.98). Catalysed by flavin prenyltransferase: NECHADRAFT_97489, NECHADRAFT_98161.
5-Methoxy-2-methyl-3-(all-trans-polyprenyl)benzene-1,4-diol => 3-Demethylubiquinol. 5-Methoxy-2-methyl-3-(all-trans-polyprenyl)benzene-1,4-diol + Reduced acceptor + Oxygen <=> 3-Demethylubiquinol + Acceptor + H2O (R12067, EC 1.14.99.60). Catalysed by 3-demethoxyubiquinol 3-hydroxylase: NECHADRAFT_69339.
D-Fructose 6-phosphate => D-Mannose 6-phosphate. D-Mannose 6-phosphate <=> D-Fructose 6-phosphate (R00772, EC 5.3.1.8). Catalysed by mannose-6-phosphate isomerase: NECHADRAFT_63158, NECHADRAFT_66909.
D-Mannose 6-phosphate <=> D-Mannose 1-phosphate (R01818, EC 5.4.2.8). Catalysed by phosphomannomutase: NECHADRAFT_68346.
D-Mannose 1-phosphate => GDP-mannose. GTP + D-Mannose 1-phosphate <=> Diphosphate + GDP-mannose (R00885, EC 2.7.7.13). Catalysed by mannose-1-phosphate guanylyltransferase: NECHADRAFT_67302, NECHADRAFT_91417.
6-(Hydroxymethyl)-7,8-dihydropterin => Dihydropteroate. 6-(Hydroxymethyl)-7,8-dihydropterin + 4-Aminobenzoate <=> Dihydropteroate + H2O (R03066, EC 2.5.1.15). Catalysed by 2-amino-4-hydroxy-6-hydroxymethyldihydropteridine diphosphokinase / dihydropteroate synthase: NECHADRAFT_32861.
6-Hydroxymethyl-7,8-dihydropterin diphosphate => Dihydropteroate. 6-Hydroxymethyl-7,8-dihydropterin diphosphate + 4-Aminobenzoate <=> Diphosphate + Dihydropteroate (R03067, EC 2.5.1.15). Catalysed by 2-amino-4-hydroxy-6-hydroxymethyldihydropteridine diphosphokinase / dihydropteroate synthase: NECHADRAFT_32861.
Dihydropteroate => Dihydrofolate. ATP + Dihydropteroate + L-Glutamate <=> ADP + Orthophosphate + Dihydrofolate (R02237, EC 6.3.2.12, 6.3.2.17). Catalysed by folylpolyglutamate synthase: NECHADRAFT_4290, NECHADRAFT_75323, NECHADRAFT_90362; dihydrofolate synthase: NECHADRAFT_40672.
Dihydrofolate <=> Tetrahydrofolate. Tetrahydrofolate + NAD+ <=> Dihydrofolate + NADH + H+ (R00936, EC 1.5.1.3). Catalysed by dihydrofolate reductase: NECHADRAFT_92925.
Dihydrofolate <=> Tetrahydrofolate. Tetrahydrofolate + NADP+ <=> Dihydrofolate + NADPH + H+ (R00939, EC 1.5.1.3). Catalysed by dihydrofolate reductase: NECHADRAFT_92925.
2-Oxo-3-hydroxy-4-phosphobutanoate <=> O-Phospho-4-hydroxy-L-threonine. O-Phospho-4-hydroxy-L-threonine + 2-Oxoglutarate <=> 2-Oxo-3-hydroxy-4-phosphobutanoate + L-Glutamate (R05085, EC 2.6.1.52). Catalysed by phosphoserine aminotransferase: NECHADRAFT_101712.
Pyridoxine phosphate => Pyridoxal phosphate. Pyridoxine phosphate + Oxygen <=> Hydrogen peroxide + Pyridoxal phosphate (R00278, EC 1.4.3.5). Catalysed by pyridoxamine 5'-phosphate oxidase: NECHADRAFT_49987, NECHADRAFT_73480.
3-Aminopropanal => beta-Alanine. 3-Aminopropanal + NAD+ + H2O <=> beta-Alanine + NADH + H+ (R00904, EC 1.2.1.3). Catalysed by aldehyde dehydrogenase (NAD+): NECHADRAFT_41063, NECHADRAFT_42156, NECHADRAFT_44403, NECHADRAFT_47412, NECHADRAFT_54204, NECHADRAFT_55510, NECHADRAFT_55539, NECHADRAFT_65782, NECHADRAFT_70076, NECHADRAFT_72458, NECHADRAFT_80606, NECHADRAFT_82976, NECHADRAFT_84385, NECHADRAFT_93164, NECHADRAFT_94167, NECHADRAFT_94699, NECHADRAFT_98069, NECHADRAFT_99005.
8-Amino-7-(carboxyamino)nonanoate => Dethiobiotin. 8-Amino-7-(carboxyamino)nonanoate + ATP <=> Dethiobiotin + ADP + Orthophosphate (R12934, EC 6.3.3.3). Catalysed by bifunctional dethiobiotin synthetase / spermidine---8-amino-7-oxononanoate transaminase: NECHADRAFT_46109.
[Lipoyl-carrier protein E2]-N6-octanoyl-L-lysine => Enzyme N6-(dihydrolipoyl)lysine. [Lipoyl-carrier protein E2]-N6-octanoyl-L-lysine + [Fe-S] cluster scaffold protein carrying a [4Fe-4S]2+ cluster + 2 S-Adenosyl-L-methionine + 2 Reduced [2Fe-2S] ferredoxin + 8 H+ <=> Enzyme N6-(dihydrolipoyl)lysine + [Fe-S] cluster scaffold protein + 2 Hydrogen sulfide + 4 Fe2+ + 2 L-Methionine + 2 5'-Deoxyadenosine + 2 Oxidized [2Fe-2S] ferredoxin (R12423, EC 2.8.1.8). Catalysed by lipoyl synthase: NECHADRAFT_66689.
D-Ribose 5-phosphate + D-Glyceraldehyde 3-phosphate + L-Glutamine => Pyridoxal phosphate. D-Ribose 5-phosphate + D-Glyceraldehyde 3-phosphate + L-Glutamine <=> Pyridoxal phosphate + L-Glutamate + 3 H2O + Orthophosphate (R10089, EC 4.3.3.6). Catalysed by pyridoxal 5'-phosphate synthase pdxS subunit: NECHADRAFT_66110; pyridoxal 5'-phosphate synthase pdxT subunit: NECHADRAFT_32830.
7,8-Dihydroneopterin 3'-triphosphate => 7,8-Dihydroneopterin. 7,8-Dihydroneopterin 3'-triphosphate + 3 H2O <=> 7,8-Dihydroneopterin + 3 Orthophosphate (R04620, EC 3.1.3.1). Catalysed by alkaline phosphatase: NECHADRAFT_62079; alkaline phosphatase D: NECHADRAFT_39397, NECHADRAFT_49419, NECHADRAFT_95126.
Chorismate => 4-Amino-4-deoxychorismate. Chorismate + L-Glutamine <=> 4-Amino-4-deoxychorismate + L-Glutamate (R01716, EC 2.6.1.85). Catalysed by para-aminobenzoate synthetase: NECHADRAFT_85014.
4-Amino-4-deoxychorismate => 4-Aminobenzoate. 4-Amino-4-deoxychorismate <=> 4-Aminobenzoate + Pyruvate (R05553, EC 4.1.3.38). Catalysed by 4-amino-4-deoxychorismate lyase: NECHADRAFT_40658, NECHADRAFT_61355.
Phylloquinone => Phylloquinol. Phylloquinone + NADH + H+ <=> Phylloquinol + NAD+ (R03816, EC 1.6.5.2). Catalysed by NAD(P)H dehydrogenase (quinone): NECHADRAFT_103025.
Heme => Heme O. Heme + H2O + trans,trans-Farnesyl diphosphate <=> Heme O + Diphosphate (R07411, EC 2.5.1.141). Catalysed by heme o synthase: NECHADRAFT_71542.
Heme O => Heme A. Heme O + H2O + 2 Acceptor <=> Heme A + 2 Reduced acceptor (R07412, EC 1.17.99.9). Catalysed by heme a synthase: NECHADRAFT_103747.
GTP => 7,8-Dihydroneopterin 3'-triphosphate. GTP + H2O <=> 7,8-Dihydroneopterin 3'-triphosphate + Formate (R00424, EC 3.5.4.16). Catalysed by GTP cyclohydrolase IA: NECHADRAFT_85123, NECHADRAFT_98113.
4-Methyl-5-(2-phosphooxyethyl)thiazole + 4-Amino-5-hydroxymethyl-2-methylpyrimidine diphosphate => Thiamin monophosphate. 4-Amino-5-hydroxymethyl-2-methylpyrimidine diphosphate + 4-Methyl-5-(2-phosphooxyethyl)thiazole <=> Diphosphate + Thiamin monophosphate (R03223, EC 2.5.1.3). Catalysed by thiamine-phosphate diphosphorylase / hydroxyethylthiazole kinase: NECHADRAFT_68618.
Menaquinone => Menaquinol. Menaquinone + H+ + NADH <=> Menaquinol + NAD+ (R02964, EC 1.6.5.2). Catalysed by NAD(P)H dehydrogenase (quinone): NECHADRAFT_103025.
NAD+ => NADP+. ATP + NAD+ <=> ADP + NADP+ (R00104, EC 2.7.1.23). Catalysed by NAD+ kinase: NECHADRAFT_2154, NECHADRAFT_96146.
6-Hydroxymethyl-7,8-dihydropterin diphosphate => N-[(7,8-Dihydropterin-6-yl)methyl]-4-(beta-D-ribofuranosyl)aniline 5'-phosphate. 6-Hydroxymethyl-7,8-dihydropterin diphosphate + 4-(beta-D-Ribofuranosyl)aniline 5'-phosphate <=> N-[(7,8-Dihydropterin-6-yl)methyl]-4-(beta-D-ribofuranosyl)aniline 5'-phosphate + Diphosphate (R10339, EC 2.5.1.105). Catalysed by 7,8-dihydropterin-6-yl-methyl-4-(beta-D-ribofuranosyl)aminobenzene 5'-phosphate synthase: NECHADRAFT_100336, NECHADRAFT_82929.
Dihydrofolate <=> Folate. Dihydrofolate + NAD+ <=> Folate + NADH + H+ (R02235, EC 1.5.1.3). Catalysed by dihydrofolate reductase: NECHADRAFT_92925.
Folate => Tetrahydrofolate. Tetrahydrofolate + 2 NAD+ <=> Folate + 2 NADH + 2 H+ (R00937, EC 1.5.1.3). Catalysed by dihydrofolate reductase: NECHADRAFT_92925.
Tetrahydrofolate <=> THF-L-glutamate. ATP + Tetrahydrofolate + L-Glutamate <=> ADP + Orthophosphate + THF-L-glutamate (R00942, EC 6.3.2.17). Catalysed by folylpolyglutamate synthase: NECHADRAFT_4290, NECHADRAFT_75323, NECHADRAFT_90362.
Folate => Tetrahydrofolate. Tetrahydrofolate + 2 NADP+ <=> Folate + 2 NADPH + 2 H+ (R00940, EC 1.5.1.3). Catalysed by dihydrofolate reductase: NECHADRAFT_92925.
Dihydrofolate <=> Folate. Dihydrofolate + NADP+ <=> Folate + NADPH + H+ (R02236, EC 1.5.1.3). Catalysed by dihydrofolate reductase: NECHADRAFT_92925.
Thiamine => 5-(2-Hydroxyethyl)-4-methylthiazole + 4-Amino-5-hydroxymethyl-2-methylpyrimidine. Thiamine + H2O <=> 4-Amino-5-hydroxymethyl-2-methylpyrimidine + 5-(2-Hydroxyethyl)-4-methylthiazole + H+ (R02133, EC 3.5.99.2). Catalysed by hydroxymethylpyrimidine/phosphomethylpyrimidine kinase / thiaminase: NECHADRAFT_94485.
4-Amino-5-hydroxymethyl-2-methylpyrimidine => 4-Amino-2-methyl-5-(phosphooxymethyl)pyrimidine. ATP + 4-Amino-5-hydroxymethyl-2-methylpyrimidine <=> ADP + 4-Amino-2-methyl-5-(phosphooxymethyl)pyrimidine (R03471, EC 2.7.1.49). Catalysed by hydroxymethylpyrimidine/phosphomethylpyrimidine kinase / thiaminase: NECHADRAFT_94485.
5-(2-Hydroxyethyl)-4-methylthiazole => 4-Methyl-5-(2-phosphooxyethyl)thiazole. ATP + 5-(2-Hydroxyethyl)-4-methylthiazole <=> ADP + 4-Methyl-5-(2-phosphooxyethyl)thiazole (R04448, EC 2.7.1.50). Catalysed by thiamine-phosphate diphosphorylase / hydroxyethylthiazole kinase: NECHADRAFT_68618.
Enzyme N6-(dihydrolipoyl)lysine <=> Enzyme N6-(lipoyl)lysine. Enzyme N6-(dihydrolipoyl)lysine + NAD+ <=> Enzyme N6-(lipoyl)lysine + NADH + H+ (R07618, EC 1.8.1.4). Catalysed by dihydrolipoyl dehydrogenase: NECHADRAFT_92405.
Pyridoxal <=> Pyridoxal phosphate. ATP + Pyridoxal <=> ADP + Pyridoxal phosphate (R00174, EC 2.7.1.35). Catalysed by pyridoxine kinase: NECHADRAFT_98769.
L-Methionine => S-Adenosyl-L-methionine. Orthophosphate + Diphosphate + S-Adenosyl-L-methionine <=> ATP + L-Methionine + H2O (R00177, EC 2.5.1.6). Catalysed by S-adenosylmethionine synthetase: NECHADRAFT_98845.
Nicotinate => Nicotinate D-ribonucleotide. Nicotinate D-ribonucleotide + Diphosphate + ADP + Orthophosphate <=> Nicotinate + 5-Phospho-alpha-D-ribose 1-diphosphate + ATP + H2O + H+ (R01724, EC 6.3.4.21). Catalysed by nicotinate phosphoribosyltransferase: NECHADRAFT_30915.
Pyridoxine <=> Pyridoxine phosphate. ATP + Pyridoxine <=> ADP + Pyridoxine phosphate (R01909, EC 2.7.1.35). Catalysed by pyridoxine kinase: NECHADRAFT_98769.
3-(4-Hydroxyphenyl)pyruvate => Homogentisate. 3-(4-Hydroxyphenyl)pyruvate + Oxygen <=> Homogentisate + CO2 (R02521, EC 1.13.11.27). Catalysed by 4-hydroxyphenylpyruvate dioxygenase: NECHADRAFT_59948, NECHADRAFT_88603.
L-Cysteine => [Enzyme]-S-sulfanylcysteine. [Enzyme]-cysteine + L-Cysteine <=> [Enzyme]-S-sulfanylcysteine + L-Alanine (R07460, EC 2.8.1.7). Catalysed by cysteine desulfurase: NECHADRAFT_61036.
Octanoic acid => [Lipoyl-carrier protein E2]-N6-octanoyl-L-lysine. ATP + Octanoic acid + Lipoyl-carrier protein E2 <=> [Lipoyl-carrier protein E2]-N6-octanoyl-L-lysine + AMP + Diphosphate (R12429, EC 6.3.1.20). Catalysed by lipoate---protein ligase: NECHADRAFT_30038.
7,8-Dihydrobiopterin => Tetrahydrobiopterin. Tetrahydrobiopterin + NADP+ <=> 7,8-Dihydrobiopterin + NADPH + H+ (R11765, EC 1.5.1.3). Catalysed by dihydrofolate reductase: NECHADRAFT_92925.
THF-polyglutamate <=> THF-polyglutamate. ATP + THF-polyglutamate(n) + L-Glutamate <=> ADP + Orthophosphate + THF-polyglutamate(n+1) (R04241, EC 6.3.2.17). Catalysed by folylpolyglutamate synthase: NECHADRAFT_4290, NECHADRAFT_75323, NECHADRAFT_90362.

[Modules complete in this genome]
Ubiquinone biosynthesis, eukaryotes, 4-hydroxybenzoate + polyprenyl-PP => ubiquinone (M00128)
Adenine ribonucleotide biosynthesis, IMP => ADP,ATP (M00049)
Pyrimidine ribonucleotide biosynthesis, UMP => UDP/UTP,CDP/CTP (M00052)
C1-unit interconversion, eukaryotes (M00141)
Glutathione biosynthesis, glutamate => glutathione (M00118)
Biotin biosynthesis, pimeloyl-ACP/CoA => biotin (M00123)
Heme biosynthesis, animals and fungi, glycine => heme (M00868)
Lipoic acid biosynthesis, eukaryotes, octanoyl-ACP => dihydrolipoyl-H (M00882)
NAD biosynthesis, tryptophan => quinolinate => NAD (M00912)
Pyridoxal phosphate biosynthesis, R5P + glyceraldehyde-3P + glutamine => pyridoxal-P (M00916)
Thiamine biosynthesis, pyridoxal-5P => TMP/thiamine/TPP (M00898)
